Degradation of aromatic compounds - Corynebacterium ulcerans 131002
KEGG pathway cuj01220
Organism: Corynebacterium ulcerans 131002 (Prokaryotes > Bacteria > Actinomycetota > Corynebacterium)
The steps and any description are KEGG's general ones. This genome's genes are matched to them by orthology.
Class: Pathway map

[Reactions]
* 1-Hydroxymethylnaphthalene => 1-Naphthaldehyde. 1-Hydroxymethylnaphthalene + NAD+ <=> 1-Naphthaldehyde + NADH + H+ (R06917, EC 1.1.1.1). Catalysed by alcohol dehydrogenase, propanol-preferring: adhA (CUL131002_2007c).
* (2-Naphthyl)methanol => 2-Naphthaldehyde. (2-Naphthyl)methanol + NAD+ <=> 2-Naphthaldehyde + NADH + H+ (R06927, EC 1.1.1.1). Catalysed by alcohol dehydrogenase, propanol-preferring: adhA.
